One subsystem of Lactobacillus parabuchneri strain FAM21809 (Tjmoutinho/Lactobacillus), a genome-scale metabolic model of Lentilactobacillus parabuchneri: 7 reactions and 6 genes.
The model file names no subsystems; reactions are grouped by the subsystem or pathway that their identifiers have in BiGG, VMH, KEGG or MetaCyc, so a group may be only a fragment of its pathway.

1. D-erythrose 4-phosphate:NAD+ oxidoreductase, EC 1.2.1.72
   H2O + NAD + D-Erythrose4-phosphate → NADH + 2 H+ + 4-Phosphoerythronate  (cytosol)
   Genes: 152331_._26_._peg_._1305 or 152331_._26_._peg_._1999

2. ATP:pyridoxal 5'-phosphotransferase, EC 2.7.1.35
   ATP + Pyridoxal ⇌ ADP + Pyridoxal phosphate + H+  (cytosol)
   Genes: 152331_._26_._peg_._1066 or 152331_._26_._peg_._1904

3. O-Phospho-4-hydroxy-L-threonine phospho-lyase (adding water), EC 4.2.3.1
   H2O + 4-(Phosphonooxy)-threonine → Phosphate + 4-Hydroxy-L-threonine  (cytosol)
   Genes: 152331_._26_._peg_._1067

4. ATP:pyridoxine 5'-phosphotransferase, EC 2.7.1.-, 2.7.1.35
   ATP + Pyridoxol ⇌ ADP + H+ + Pyridoxine phosphate  (cytosol)
   Genes: 152331_._26_._peg_._1066 or 152331_._26_._peg_._1904

5. ATP:pyridoxal 5'-phosphotransferase, EC 2.7.1.35
   ATP + PM ⇌ ADP + H+ + Pyridoxamine phosphate  (cytosol)
   Genes: 152331_._26_._peg_._1066 or 152331_._26_._peg_._1904

6. O-Phospho-4-hydroxy-L-threonine:2-oxoglutarate aminotransferase, EC 2.6.1.52
   2-Oxoglutarate + 4-(Phosphonooxy)-threonine ⇌ L-Glutamate + 2-Oxo-3-hydroxy-4-phosphobutanoate  (cytosol)
   Genes: 152331_._26_._peg_._689

7. Pyridoxal 5-phosphate synthase
   L-Glutamine + Glyceraldehyde3-phosphate + D-Ribulose5-phosphate → 3 H2O + Phosphate + Pyridoxal phosphate + L-Glutamate + H+  (cytosol)

Genes: 152331_._26_._peg_._1305, 152331_._26_._peg_._1999, 152331_._26_._peg_._1066, 152331_._26_._peg_._1904, 152331_._26_._peg_._1067, 152331_._26_._peg_._689

Subsystem: Vitamin B6 metabolism